One subsystem of Parabacteroides_distasonis_MODEL (pavan-kumar-s/community_modelling), a genome-scale metabolic model of Parabacteroides distasonis: 3 reactions and 3 genes.
The model file names no subsystems; reactions are grouped by the subsystem or pathway that their identifiers have in BiGG, VMH, KEGG or MetaCyc, so a group may be only a fragment of its pathway.

reaction | equation | compartment | EC | gene rule | PMID
UDP-N-acetylmuramate:L-alanine ligase (ADP-forming) | ATP + L-Alanine + UDP-MurNAc -> ADP + Phosphate + H+ + UDP-N-acetylmuramoyl-L-alanine | cytosol | 6.3.2.8 | Parabacteroides_distasonis.CDS.2328 | -
UDP-N-acetylmuramoyl-L-alanine:D-glutamate ligase(ADP-forming) | ATP + D-Glutamate + UDP-N-acetylmuramoyl-L-alanine -> ADP + Phosphate + H+ + UDP-N-acetylmuramoyl-L-alanyl-D-glutamate | cytosol | 6.3.2.9 | Parabacteroides_distasonis.CDS.2331 | -
glutamate racemase | L-Glutamate <-> D-Glutamate | cytosol | 5.1.1.3 | Parabacteroides_distasonis.CDS.3361 | -

Subsystem: D-Glutamine and D-glutamate metabolism